A KEGG organism pathway
Organism: Alloscardovia omnicolens AN1009
The steps and any description are KEGG's general ones. This genome's genes are matched to them by orthology.
Only part of this genome's gene assignments is listed here.

Reactions
dTMP => dTDP. ATP + dTMP <=> ADP + dTDP (R02094, EC 2.7.4.9). Catalysed by dTMP kinase: tmk (ABXS68_02010).
Xanthosine 5'-phosphate => GMP. ATP + Xanthosine 5'-phosphate + Ammonia <=> AMP + Diphosphate + GMP (R01230, EC 6.3.5.2). Catalysed by GMP synthase (glutamine-hydrolysing): guaA (ABXS68_05235).
Xanthosine 5'-phosphate => GMP. ATP + Xanthosine 5'-phosphate + L-Glutamine + H2O <=> AMP + Diphosphate + GMP + L-Glutamate (R01231, EC 6.3.5.2). Catalysed by GMP synthase (glutamine-hydrolysing): guaA.
Hypoxanthine => IMP. IMP + Diphosphate <=> Hypoxanthine + 5-Phospho-alpha-D-ribose 1-diphosphate (R01132, EC 2.4.2.8). Catalysed by hypoxanthine phosphoribosyltransferase: hpt (ABXS68_06810).
Guanine => GMP. GMP + Diphosphate <=> Guanine + 5-Phospho-alpha-D-ribose 1-diphosphate (R01229, EC 2.4.2.8). Catalysed by hypoxanthine phosphoribosyltransferase: hpt.
dUMP => dUDP. ATP + dUMP <=> ADP + dUDP (R02098, EC 2.7.4.9). Catalysed by dTMP kinase: tmk.
Xanthine => Xanthosine 5'-phosphate. Xanthosine 5'-phosphate + Diphosphate <=> Xanthine + 5-Phospho-alpha-D-ribose 1-diphosphate (R02142, EC 2.4.2.8). Catalysed by hypoxanthine phosphoribosyltransferase: hpt.

This pathway is Nucleotide metabolism - Alloscardovia omnicolens AN1009.
KEGG pathway aom01232
Class: Pathway map
